One subsystem of AGORA2 Blautia torques ERR1203966, a genome-scale metabolic model of Blautia torques ERR1203966, version 2.01: 3 reactions and 2 genes.

1. Guanine Phosphoribosyltransferase, EC 2.4.2.22, 2.4.2.7, 2.4.2.8
   Guanine + 5-Phospho-alpha-D-ribose 1-diphosphate -> GMP + Diphosphate  (cytosol)
   Genes: ERR1203966.contigs.RAST.CDS.1778

2. Hypoxanthine Phosphoribosyltransferase (Hypoxanthine), EC 2.4.2.8
   Hypoxanthine + 5-Phospho-alpha-D-ribose 1-diphosphate -> IMP + Diphosphate  (cytosol)
   Genes: ERR1203966.contigs.RAST.CDS.1778

3. uracil phosphoribosyltransferase, EC 2.4.2.9
   5-Phospho-alpha-D-ribose 1-diphosphate + uracil -> Diphosphate + UMP  (cytosol)
   Genes: ERR1203966.contigs.RAST.CDS.381 and unknown gene

Genes: ERR1203966.contigs.RAST.CDS.1778, ERR1203966.contigs.RAST.CDS.381

Subsystem: Nucleotide salvage pathway